cob(II)yrinate a,c-diamide biosynthesis I (early cobalt insertion) in an organism or community that the file does not name
Subsystem of C_acetobutylicum (DriesClose/Validation-PaRMMoSaHN), a genome-scale metabolic model of an organism or community that the file does not name. It holds 7 reactions and 5 genes.

1. S-Adenosyl-L-methionine:uroporphyrin-III C-methyltransferase (rxn02287_c0), EC 2.1.1.107
   2 S-Adenosyl-L-methionine + UroporphyrinogenIII <-> H+ + 2 S-Adenosyl-homocysteine + Precorrin 2  (cytosol)
   Genes: BCPNCO_00545

2. S-adenosyl-L-methionine:uroporphyrinogen-III C-methyltransferase (rxn05005_c0), EC 2.1.1.107
   S-Adenosyl-L-methionine + UroporphyrinogenIII <-> H+ + S-Adenosyl-homocysteine + Precorrin 1  (cytosol)
   Genes: BCPNCO_00545

3. S-adenosyl-L-methionine:precorrin-1 C-methyltransferase (rxn05006_c0), EC 2.1.1.107
   S-Adenosyl-L-methionine + Precorrin 1 <-> S-Adenosyl-homocysteine + Precorrin 2  (cytosol)
   Genes: BCPNCO_00545

4. S-adenosyl-L-methionine:cobalt-precorrin-5B (C1)-methyltransferase (rxn07587_c0), EC 2.1.1.195
   S-Adenosyl-L-methionine + Cobalt-precorrin 5B <-> S-Adenosyl-homocysteine + Cobalt-precorrin 6  (cytosol)
   Genes: BCPNCO_07195

5. Cobaltochelatase (rxn04045_c0), EC 4.99.1.3
   Precorrin 2 + Co2+ -> 3 H+ + Cobalt-precorrin 2  (cytosol)
   Genes: BCPNCO_07175

6. cobyrinate:L-glutamine amido-ligase (ADP-forming) (rxn06979_c0), EC 6.3.5.11
   2 H2O + 2 ATP + 2 L-Glutamine + Cobyrinate -> 2 Phosphate + 2 H+ + 2 ADP + 2 L-Glutamate + Cob(II)yrinate diamide  (cytosol)
   Genes: BCPNCO_07185

7. cobalt-precorrin 5A acylhydrolase (rxn07586_c0), EC 3.7.1.12
   H2O + Cobalt-precorrin 5 <-> H+ + Acetaldehyde + Cobalt-precorrin 5B  (cytosol)
   Genes: BCPNCO_07160

Genes: BCPNCO_00545, BCPNCO_07175, BCPNCO_07185, BCPNCO_07160, BCPNCO_07195